Streptomycin biosynthesis in Serratia sp. AS13
Subsystem of Path2Models BMID000000142386, a genome-scale metabolic model of Serratia sp. AS13. It holds 8 reactions and 10 genes.
The model assigns no subsystems; reactions are grouped by the KEGG pathway of their KEGG reaction, so a group may be only a fragment of its pathway. Arrows are two-way because the pipeline did not curate directions.

1. ATP:D-glucose 6-phosphotransferase (MNXR2720_i), EC 2.7.1.1, 2.7.1.2
   H(+) + beta-D-glucose 6-phosphate(2-) + ADP <-> ATP + D-glucopyranose  (intracellular)
   Genes: SerAS13_3602
   KEGG R00299

2. 1D-myo-Inositol 3-phosphate phosphohydrolase (MNXR3546_i), EC 3.1.3.25
   H2O + 1D-myo-inositol 3-phosphate(2-) <-> myo-inositol + phosphate  (intracellular)
   Genes: SerAS13_3207 or SerAS13_3835
   KEGG R01187

3. myo-Inositol:NAD+ 2-oxidoreductase (MNXR3109_i), EC 1.1.1.18
   H(+) + NADH(2-) + 2,4,6/3,5-pentahydroxycyclohexanone <-> myo-inositol + NAD(+)  (intracellular)
   Genes: SerAS13_2367 or SerAS13_4751
   KEGG R01183

4. dTDP-6-deoxy-L-talose:NADP+ 4-oxidoreductase (MNXR19172_i), EC 1.1.1.133, 1.1.1.134
   H(+) + dTDP-4-dehydro-6-deoxy-L-mannose(2-) + NADPH <-> NADP(+) + dTDP-6-deoxy-beta-L-mannose  (intracellular)
   Genes: SerAS13_1574
   KEGG R02776, R02777

5. dTDP-4-dehydro-6-deoxy-D-glucose 3,5-epimerase (MNXR20325_i), EC 5.1.3.13
   dTDP-4-dehydro-6-deoxy-L-mannose(2-) <-> dTDP-4-dehydro-6-deoxy-alpha-D-glucose  (intracellular)
   Genes: SerAS13_1573
   KEGG R06514

6. dTDPglucose 4,6-hydro-lyase (MNXR5009_i), EC 4.2.1.46
   H2O + dTDP-4-dehydro-6-deoxy-alpha-D-glucose <-> dTDP-alpha-D-glucose  (intracellular)
   Genes: SerAS13_0126
   KEGG R06513

7. dTTP:alpha-D-glucose-1-phosphate thymidylyltransferase (MNXR31449_i), EC 2.7.7.24, 2.7.7.33
   H(+) + diphosphate(3-) + dTDP-alpha-D-glucose <-> H(+) + dTTP(3-) + alpha-D-glucose 1-phosphate(2-)  (intracellular)
   Genes: SerAS13_0127
   KEGG R02328

8. alpha-D-Glucose 1-phosphate 1,6-phosphomutase (MNXR53829_i), EC 5.4.2.2, 5.4.2.5
   beta-D-glucose 6-phosphate(2-) <-> alpha-D-glucose 1-phosphate(2-)  (intracellular)
   Genes: SerAS13_1214
   KEGG R08639